Glutathione metabolism - Sulfobacillus acidophilus DSM 10332
KEGG pathway sap00480
Organism: Sulfobacillus acidophilus DSM 10332 (Prokaryotes > Bacteria > Clostridia > Sulfobacillus)
Genes are placed on KEGG's reference pathway by orthology. The organism may not use every step.
Class: Metabolism > Metabolism of other amino acids

Reactions:
5-Oxoproline => L-Glutamate. ATP + 5-Oxoproline + 2 H2O <=> ADP + Orthophosphate + L-Glutamate (R00251, EC 3.5.2.9). Catalysed by 5-oxoprolinase (ATP-hydrolysing) subunit A: Sulac_2198, Sulac_2640; 5-oxoprolinase (ATP-hydrolysing) subunit C: Sulac_2641.
Glutathione => Cys-Gly + L-Glutamate. Glutathione + H2O <=> Cys-Gly + L-Glutamate (R00494, EC 3.4.19.13). Catalysed by gamma-glutamyltranspeptidase / glutathione hydrolase: Sulac_3485.
Glutathione + L-Amino acid => (5-L-Glutamyl)-L-amino acid + Cys-Gly. Glutathione + L-Amino acid <=> Cys-Gly + (5-L-Glutamyl)-L-amino acid (R01262, EC 2.3.2.2). Catalysed by gamma-glutamyltranspeptidase / glutathione hydrolase: Sulac_3485.
R-S-Glutathione => R-S-Cysteinylglycine + L-Glutamate. R-S-Glutathione + H2O <=> R-S-Cysteinylglycine + L-Glutamate (R03916, EC 2.3.2.2). Catalysed by gamma-glutamyltranspeptidase / glutathione hydrolase: Sulac_3485.
